One subsystem of AGORA2 Escherichia coli P0299917 4, a genome-scale metabolic model of Escherichia coli P0299917 4, version 2.01: 24 reactions and 19 genes.

- chorismate + L-glutamine => 4-amino-4-deoxychorismate + L-glutamate in the cytosol. 4-amino-4-deoxychorismate synthase (EC 2.6.1.85), encoded by 1116050.3.2068_22.peg or 1116050.3.3778_21.peg.
- 4-amino-4-deoxychorismate => 4-Aminobenzoate + H+ + Pyruvate in the cytosol. 4-aminobenzoate synthase (EC 4.1.3.38), encoded by 1116050.3.1305.peg.
- 2-Amino-4-hydroxy-6-hydroxymethyl-7,8-dihydropteridine + 4-Aminobenzoate => Dihydropteroate + H2O in the cytosol. dihydropteroate synthase (EC 2.5.1.15), encoded by ECP02999174_RS18315.
- ATP + Dihydropteroate + L-glutamate => ADP + 7,8-Dihydrofolate + H+ + phosphate in the cytosol. dihydrofolate synthase (EC 6.3.2.12), encoded by 1116050.3.2582_11_19.peg.
- 7,8-Dihydrofolate + NADP+ <=> Folate + NADPH in the cytosol. dihydrofolate reductase (EC 1.5.1.3), encoded by ECP02999174_RS09270 or ECP02999174_RS00230.
- 7,8-Dihydrofolate + H+ + NADPH <=> NADP+ + 5,6,7,8-Tetrahydrofolate in the cytosol. Dihydrofolate Reductase (EC 1.5.1.3), encoded by 1116050.3.42_12.peg.
- ATP + L-glutamate + 5,6,7,8-Tetrahydrofolate => ADP + H+ + phosphate + Tetrahydrofolyl-[Glu](2) in the cytosol. TetrahydrofolateL-glutamate gamma-ligase (ADP-forming) (EC 6.3.2.17), encoded by 1116050.3.2582_11_19.peg.
- 2-Amino-4-hydroxy-6-hydroxymethyl-7,8-dihydropteridine diphosphate + 4-Aminobenzoate => Dihydropteroate + Diphosphate in the cytosol. dihydropteroate synthase (EC 2.5.1.15), encoded by 1116050.3.3619.peg.
- 10-Formyltetrahydrofolate + ATP + 4 L-glutamate => 10-formyltetrahydrofolate-[Glu](5) + ADP + 3 H2O + H+ + phosphate in the cytosol. Folylpolyglutamate Synthetase (10Fthf) (EC 6.3.2.17), encoded by ECP02999174_RS13080 and ECP02999174_RS13080.
- 7,8-dihydroneopterin 3-triphosphate(4-) + 3 H2O => Dihydroneopterin + 2 H+ + 3 phosphate in the cytosol. alkaline phosphatase (Dihydroneopterin) (EC 3.1.3.1), encoded by ECP02999174_RS02215.
- Dihydroneopterin => 2-Amino-4-hydroxy-6-hydroxymethyl-7,8-dihydropteridine + glycolaldehyde in the cytosol. dihydroneopterin aldolase (EC 4.1.2.25), encoded by 1116050.3.3488_7.peg.
- 2-Amino-4-hydroxy-6-hydroxymethyl-7,8-dihydropteridine + ATP => 2-Amino-4-hydroxy-6-hydroxymethyl-7,8-dihydropteridine diphosphate + AMP + H+ in the cytosol. 2-amino-4-hydroxy-6-hydroxymethyldihydropteridine diphosphokinase (EC 2.7.6.3), encoded by 1116050.3.144.peg.
- meso-2,6-Diaminoheptanedioate + H2O + NADP+ <=> H+ + L-2-Amino-6-oxopimelate + NADPH + Ammonium in the cytosol. Meso-diaminopimelate D-dehydrogenase (EC 1.4.1.16), encoded by 1116050.3.3191.peg.
- 7,8-dihydroneopterin 3-triphosphate(4-) + H2O => Dihydroneopterin monophosphate + H+ + Diphosphate in the cytosol. Dihydroneopterin triphosphate pyrophosphatase (EC 3.6.1.-), no gene assigned.
- Dihydroneopterin monophosphate + H2O => Dihydroneopterin + phosphate in the cytosol. Dihydroneopterin monophosphate dephosphorylase (EC 3.6.1.-), no gene assigned.
- 5-formyltetrahydrofolate(2-) + ATP => ADP + 5,10-Methenyltetrahydrofolate + phosphate in the cytosol. 5-Formethyltetrahydrofolate Cyclo-Ligase (EC 6.3.3.2), encoded by ECP02999174_RS16625.
- H2O + 5,10-Methenyltetrahydrofolate <=> 10-Formyltetrahydrofolate + H+ in the cytosol. Methenyltetrahydrofolate Cyclohydrolase (EC 3.5.4.9), encoded by ECP02999174_RS02945 and ECP02999174_RS02945.
- 10-Formyltetrahydrofolate + H2O => Formate + H+ + 5,6,7,8-Tetrahydrofolate in the cytosol. formyltetrahydrofolate deformylase (EC 3.5.1.10), encoded by ECP02999174_RS07225.
- 5,10-Methylenetetrahydrofolate + NADP+ <=> 5,10-Methenyltetrahydrofolate + NADPH in the cytosol. Methylenetetrahydrofolate Dehydrogenase (NADP) (EC 1.5.1.5), encoded by ECP02999174_RS02945 and ECP02999174_RS02945.
- 5-Methyltetrahydrofolate + NADP+ <=> 2 H+ + 5,10-Methylenetetrahydrofolate + NADPH in the cytosol. methylenetetrahydrofolate reductase NADPH2 (EC 1.5.1.20), encoded by ECP02999174_RS22600.
- GTP + H2O => Formamidopyrimidine nucleoside triphosphate in the cytosol. GTP 7, 8-8, 9-Dihydrolase (EC 3.5.4.16), encoded by ECP02999174_RS12295.
- Formamidopyrimidine nucleoside triphosphate + H2O => 2,5-Diaminopyrimidine nucleoside triphosphate + Formate + H+ in the cytosol. Formamidopyrimidine Nucleoside Triphosphate 7, 8-8, 9-Dihydrolase (EC 3.5.4.16), encoded by ECP02999174_RS12295.
- 2,5-Diaminopyrimidine nucleoside triphosphate => 2,5-Diamino-6-(5-triphosphoryl-3,4-trihydroxy-2-oxopentyl)- amino-4-oxopyrimidine in the cytosol. GTP 7, 8-8, 9-Dihydrolase (EC 3.5.4.16), encoded by ECP02999174_RS12295.
- 7,8-dihydroneopterin 3-triphosphate(4-) + H2O => 2,5-Diamino-6-(5-triphosphoryl-3,4-trihydroxy-2-oxopentyl)- amino-4-oxopyrimidine in the cytosol. 2-Amino-4-Hydroxy-6- (Erythro-1, 2, 3-Trihydroxypropyl) Dihydropteridine Triphosphate 7, 8-8, 9-Dihydrolase (EC 3.5.4.16), encoded by ECP02999174_RS12295.

Genes: 1116050.3.1305.peg, 1116050.3.2068_22.peg, 1116050.3.3778_21.peg, ECP02999174_RS02215, 1116050.3.3191.peg, ECP02999174_RS09270, ECP02999174_RS00230, 1116050.3.42_12.peg, 1116050.3.2582_11_19.peg, 1116050.3.3488_7.peg, ECP02999174_RS18315, 1116050.3.3619.peg, ECP02999174_RS13080, ECP02999174_RS16625, ECP02999174_RS07225, 1116050.3.144.peg, ECP02999174_RS22600, ECP02999174_RS02945, ECP02999174_RS12295

Subsystem: Folate metabolism